De Novo Triacylglycerol Biosynthesis TG(18:2(9Z,12Z)/16:1(9Z)/18:3(6Z,9Z,12Z)) (SMP0024215, PW025090)

Organism: Homo sapiens
Category: Metabolite Pathway / Metabolic

Description:
A triglyceride (TG, triacylglycerol, TAG, or triacylglyceride) is an ester derived from glycerol and three fatty acids. Triglycerides are the main constituents of body fat in humans and other animals, as well as vegetable fat. They are also present in the blood to enable the bidirectional transference of adipose fat and blood glucose from the liver, and are a major component of human skin oils. (Wikipedia) De novo biosynthesis of triglycerides is also known as the phosphatidic acid pathway, and it is mainly associated with the liver and adipose tissue. All membrane-localized enzymes are coloured dark green in the image. First, dihydroxyacetone phosphate (or glycerone phosphate) from glycolysis is used by the cytosolic enzyme glycerol-3-phosphate dehydrogenase [NAD(+)] to synthesize sn-glycerol 3-phosphate. Second, the mitochondrial outer membrane enzyme glycerol-3-phosphate acyltransferase esterifies an acyl-group to the sn-1 position of sn-glycerol 3-phosphate to form 1-acyl-sn-glycerol 3-phosphate (lysophosphatidic acid or LPA). The next three steps are localized to the endoplasmic reticulum membrane. The enzyme 1-acyl-sn-glycerol-3-phosphate acyltransferase converts LPA into phosphatidic acid (1,2-diacyl-sn-glycerol 3-phosphate) by esterifying an acyl-group to the sn-2 position of the glycerol backbone. Next, magnesium-dependent phosphatidate phosphatase catalyzes the conversion of phosphatidic acid into diacylglycerol. Last, the enzyme diacylglycerol O-acyltransferase synthesizes triacylglycerol from diacylglycerol and a fatty acyl-CoA.

Proteins:
Glycerol-3-phosphate acyltransferase 1, mitochondrial (GPAM, Q9HCL2); Glycerol-3-phosphate dehydrogenase [NAD(+)], cytoplasmic (GPD1, P21695); 1-acyl-sn-glycerol-3-phosphate acyltransferase alpha (AGPAT1, Q99943); Diacylglycerol O-acyltransferase 1 (DGAT1, O75907); Phosphatidate phosphatase LPIN1 (LPIN1, Q14693)

Metabolites:
Coenzyme A; DG(18:2(9Z,12Z)/16:1(9Z)/0:0); Dihydroxyacetone phosphate; Glycerol 3-phosphate; Hydrogen Ion; LPA(18:2(9Z,12Z)/0:0); Linoleoyl-CoA; NAD; NADH; PA(18:2(9Z,12Z)/16:1(9Z)); Palmitoleyl-CoA; Phosphate; TG(18:2(9Z,12Z)/16:1(9Z)/18:3(6Z,9Z,12Z)); Water; gamma-Linolenoyl-CoA

Steps:
1. NADH + Dihydroxyacetone phosphate + Hydrogen Ion => NAD + Glycerol 3-phosphate; enzyme: Glycerol-3-phosphate dehydrogenase [NAD(+)], cytoplasmic (GPD1)
2. Linoleoyl-CoA + Glycerol 3-phosphate => Coenzyme A + LPA(18:2(9Z,12Z)/0:0); enzyme: Glycerol-3-phosphate acyltransferase 1, mitochondrial (GPAM)
3. LPA(18:2(9Z,12Z)/0:0) + Palmitoleyl-CoA => Coenzyme A + PA(18:2(9Z,12Z)/16:1(9Z)); enzyme: 1-acyl-sn-glycerol-3-phosphate acyltransferase alpha (AGPAT1)
4. Water + PA(18:2(9Z,12Z)/16:1(9Z)) => DG(18:2(9Z,12Z)/16:1(9Z)/0:0) + Phosphate; enzyme: Phosphatidate phosphatase LPIN1 (LPIN1)
5. DG(18:2(9Z,12Z)/16:1(9Z)/0:0) + gamma-Linolenoyl-CoA => Coenzyme A + TG(18:2(9Z,12Z)/16:1(9Z)/18:3(6Z,9Z,12Z)); enzyme: Diacylglycerol O-acyltransferase 1 (DGAT1)

Linked pathways:
Glycolysis via Dihydroxyacetone phosphate

References:
PMID 18238778, PMID 21873652, PMID 16214399, PMID 8944226, PMID 24549054, PMID 7772607, PMID 14702039, PMID 17974005